A KEGG organism pathway
Organism: Bacillus thuringiensis HD-789 (Prokaryotes > Bacteria > Bacilli > Bacillus)
Derived from the reference map by orthology, which does not show that the pathway is active here.

[Interactions and regulation (reference wiring, genes placed by orthology)]
* BTF1_22555 [luxS] is linked to R-THMF (relation type not given).
* R-THMF is linked to BTF1_12350 [lsrR] (relation type not given).
* BTF1_12350 [lsrR] represses expression of BTF1_12345 [lsrA], BTF1_12330 [lsrB], BTF1_12340 [lsrC], BTF1_12335 [lsrD], BTF1_12365 [lsrF], BTF1_12355 [lsrK] and BTF1_12350 [lsrR].
* BTF1_25085 [spo0F] activates BTF1_19260 [spo0A] by phosphorylation.
* BTF1_20815 [spo0B] activates BTF1_19260 [spo0A] by phosphorylation.
* BTF1_25240 [papR] is linked to BTF1_25245 [plcR] via PapR peptide.
* BTF1_25245 [plcR] induces expression of BTF1_25245 [plcR], BTF1_25240 [papR], BTF1_01090 [plc], BTF1_13050 [hblAB] group (BTF1_13050 [hblAB], BTF1_13055 [hblAB], BTF1_13065 [hblC], BTF1_13060 [hblD]), BTF1_06780 [nheA]/BTF1_06785 [nheBC]/BTF1_06790 [nheBC], BTF1_23740 [nprB] and BTF1_00710 [nprR].
* BTF1_00715 [nprX] is linked to BTF1_00710 [nprR] via NprX peptide.

[Genes]
* BTF1_22555: S-ribosylhomocysteinase [K07173; EC 4.4.1.21]
* hfq (BTF1_16605): RNA-binding protein Hfq [K03666]
* BTF1_31971: HfQ protein (RNA-binding protein) [K03666]
* BTF1_32226: HfQ protein (RNA-binding protein) [K03666]
* BTF1_05830: host factor-I protein [K03666]
* BTF1_03910: anthranilate synthase component I [K01657; EC 4.1.3.27]
* BTF1_03915: anthranilate synthase component II [K01658; EC 4.1.3.27]
* BTF1_12330: autoinducer 2-binding protein lsrB [K10555]
* BTF1_12340: ribose ABC transporter permease [K10556]
* BTF1_12335: ribose ABC transporter permease [K10557]
* BTF1_12345: ribose ABC transporter ATP-binding protein [K10558]
* BTF1_12355: autoinducer-2 (AI-2) kinase [K11216; EC 2.7.1.189]
* BTF1_12350: transcriptional regulator [K11531]
* BTF1_12365: autoinducer 2 aldolase [K08321; EC 2.3.1.245]
* BTF1_07015: leucine-, isoleucine-, valine-,threonine-, and alanine-binding protein [K01999]
* BTF1_07030: branched-chain amino acid ABC transporter permease [K01997]
* BTF1_07035: branched chain amino acid ABC transporter permease [K01998]
* BTF1_07020: branched-chain amino acid ABC transporter ATP-binding protein [K01995]
* BTF1_07025: branched-chain amino acid ABC transporter ATP-binding protein [K01996]
* BTF1_14555: metallo-beta-lactamase family protein [K13075; EC 3.1.1.81]
* BTF1_03190: long-chain-fatty-acid--CoA ligase [K01897; EC 6.2.1.3]
* BTF1_21175: long-chain-fatty-acid--CoA ligase [K01897; EC 6.2.1.3]
* BTF1_18870: riboflavin biosynthesis protein RibD [K11752; EC 3.5.4.26, 1.1.1.193]
* BTF1_14540: hypothetical protein [K09936]
* BTF1_09155: hypothetical protein [K09936]
* BTF1_09165: hypothetical protein [K09936]
* BTF1_23990: anthrolysin O [K11031]
* BTF1_00570: DNA-binding response regulator [K14983]
* BTF1_26930: oligopeptide ABC transporter substrate-binding protein [K15580]
* BTF1_26945: peptide ABC transporter oligopeptide-binding protein [K15580]
* BTF1_11775: peptide ABC transporter oligopeptide-binding protein [K15580]
* BTF1_15965: peptide ABC transporter oligopeptide-binding protein [K15580]
* BTF1_15970: oligopeptide-binding protein OppA [K15580]
* BTF1_15980: oligopeptide-binding protein oppA [K15580]
* BTF1_07525: peptide ABC transporter oligopeptide-binding protein [K15580]
* BTF1_06725: peptide ABC transporter oligopeptide-binding protein [K15580]
* BTF1_03645: oligopeptide-binding protein OppA [K15580]
* BTF1_03650: peptide ABC transporter permease [K15581]
* BTF1_03655: oligopeptide ABC transporter permease [K15582]
* BTF1_03660: oligopeptide ABC transporter ATP-binding protein [K15583]
* BTF1_03665: peptide ABC transporter ATP-binding protein [K10823]
* BTF1_26950: peptide ABC transporter oligopeptide-binding protein [K02035]
* BTF1_27100: oligopeptide-binding protein OppA [K02035]
* BTF1_03675: oligopeptide ABC transporter substrate-binding protein [K02035]
* BTF1_02090: oligopeptide ABC transporter substrate-binding protein [K02035]
* BTF1_26910: oligopeptide transport system permease OppB [K02033]
* BTF1_27105: oligopeptide transport system permease OppB [K02033]
* BTF1_01675: ABC transporter permease [K02033]
* BTF1_02095: peptide ABC transporter permease [K02033]
* BTF1_08620: hypothetical protein [K02033]
* BTF1_26915: oligopeptide ABC transporter permease [K02034]
* BTF1_27110: oligopeptide ABC transporter permease [K02034]
* BTF1_01680: ABC transporter permease [K02034]
* BTF1_02100: oligopeptide ABC transporter permease [K02034]
* BTF1_08615: oligopeptide transport system, permease [K02034]
* BTF1_27115: oligopeptide ABC transporter ATP-binding protein [K02031]
* BTF1_02105: oligopeptide ABC transporter ATP-binding protein [K02031]
* BTF1_26920: oligopeptide ABC transporter ATP-binding protein [K02031]
* BTF1_27120: oligopeptide ABC transporter ATP-binding protein [K02032]
* BTF1_26925: peptide ABC transporter ATP-binding protein [K02032]
* BTF1_02110: oligopeptide ABC transporter ATP-binding protein [K02032]
* BTF1_23625: OxaA-like protein precursor [K03217]
* BTF1_26040: OxaA-like protein precursor [K03217]
* BTF1_01535: extracellular metalloprotease [K01318; EC 3.4.21.19]
* BTF1_03375: competence transcription factor [K02250]
* BTF1_24635: competence transcription factor ComK [K02250]
* BTF1_20665: bifunctional preprotein translocase subunit SecD/SecF [K12257]
* secE (BTF1_26500): preprotein translocase subunit SecE [K03073]
* secG (BTF1_24040): preprotein translocase subunit SecG [K03075]
* secY (BTF1_11210): preprotein translocase subunit SecY [K03076]
* secY (BTF1_26685): preprotein translocase subunit SecY [K03076]
* yajC (BTF1_20690): preprotein translocase subunit YajC [K03210]
* BTF1_24325: preprotein translocase subunit SecA [K03070; EC 7.4.2.8]
* BTF1_17525: signal recognition particle-docking protein FtsY [K03110]
* BTF1_17515: signal recognition particle protein [K03106; EC 3.6.5.4]
* BTF1_09780: hypothetical protein [K06361; EC 3.1.-.-]
* BTF1_06365: hypothetical protein [K06364; EC 3.1.-.-]
* BTF1_25085: Sporulation initiation phosphotransferase F [K02490]
* BTF1_20815: sporulation initiation phosphotransferase [K06375; EC 2.7.-.-]
* BTF1_19260: stage 0 sporulation protein A [K07699]
* BTF1_25240: PlcR associated protein, PapR [K20390]
* BTF1_23740: neutral protease B [K08777; EC 3.4.24.-]
* BTF1_25245: transcriptional activator plcR [K20391]
* BTF1_01090: phospholipase C [K01114; EC 3.1.4.3]
* BTF1_13050: hemolysin BL binding component [K11035]
* BTF1_13055: Hbl B protein [K11035]
* BTF1_13065: hemolysin BL lytic component L2 [K11036]
* BTF1_13060: hemolysin BL lytic component L1 [K11037]
* BTF1_06780: non-hemolytic enterotoxin lytic component L2 [K11033]
* BTF1_06785: non-hemolytic enterotoxin lytic component L1 [K11034]
* BTF1_06790: enterotoxin C [K11034]
* BTF1_00710: transcriptional activator NprR [K20480]
* BTF1_00715: hypothetical protein [K20481]

This pathway is Quorum sensing - Bacillus thuringiensis HD-789.
KEGG pathway btn02024
Class: Cellular Processes > Cellular community - prokaryotes
